AGORA2 Escherichia coli O45 H2 str 03 EN 705: Valine, leucine, and isoleucine metabolism
Organism: Escherichia coli O45 H2 str 03 EN 705
29 reactions and 28 genes.

1. acyl-CoA dehydrogenase (Isobutiryl-CoA), EC 1.3.8.1
   2 isobutyryl-CoA(4-) + O2 => 2 2-Methylprop-2-enoyl-CoA + 2 H2O  (cytosol)
   Genes: KEU_RS0107870

2. dihydroxy-acid dehydratase (2,3-dihydroxy-3-methylbutanoate), EC 4.2.1.9
   (R)-2,3-Dihydroxy-3-methylbutanoate => 3-methyl-2-oxobutanoate + H2O  (cytosol)
   Genes: 1078033.4.1208.peg

3. 3-methyl-2-oxobutanoate synthase, EC 2.3.3.13, 4.1.3.12
   3-Carboxy-3-hydroxy-4-methylpentanoate + CoA + H+ <=> 3-methyl-2-oxobutanoate + Acetyl-CoA + H2O  (cytosol)
   Genes: 1078033.4.169.peg

4. Valine Transaminase, EC 2.6.1.42, 2.6.1.6
   2-Oxoglutarate + L-valine <=> 3-methyl-2-oxobutanoate + L-glutamate  (cytosol)
   Genes: 1078033.4.1207_18.peg

5. Valine-pyruvate aminotransferase, reversible, EC 2.6.1.66
   Pyruvate + L-valine <=> 3-methyl-2-oxobutanoate + L-alanine  (cytosol)
   Genes: 1078033.4.1407.peg

6. Isoleucine Transaminase, EC 2.6.1.42
   2-Oxoglutarate + L-isoleucine <=> 3-methyl-2-oxopentanoate + L-glutamate  (cytosol)
   Genes: 1078033.4.1207_18.peg

7. 2-oxoisovalerate dehydrogenase (acylating; 3-methyl-2-oxopentanoate), EC 1.2.1.25
   3-methyl-2-oxopentanoate + CoA + NAD+ => 2-methylbutanoyl-CoA(4-) + CO2 + NADH  (cytosol)

8. (S)-2-methylbutanoyl-CoA:oxygen 2,3-oxidoreductase, EC 1.3.8.1
   2 2-methylbutanoyl-CoA(4-) + O2 => 2 2-methylcrotonoyl-CoA(4-) + 2 H2O  (cytosol)
   Genes: KEU_RS0107870

9. Leucine Transaminase, EC 2.6.1.42, 2.6.1.6, 2.6.1.67
   2-Oxoglutarate + L-leucine <=> 4-methyl-2-oxopentanoate + L-glutamate  (cytosol)
   Genes: 1078033.4.1207_18.peg

10. 2-oxoisovalerate dehydrogenase (acylating; 4-methyl-2-oxopentaoate), EC 1.2.1.25
   4-methyl-2-oxopentanoate + CoA + NAD+ <=> CO2 + Isovaleryl-CoA + NADH  (cytosol)

11. 3 hydroxyisobutyrate dehydrogenase, EC 1.1.1.31
   3-hydroxy-2-methylpropanoate + NAD+ => 2-methyl-3-oxopropanoate + H+ + NADH  (cytosol)
   Genes: KEU_RS0106345 or KEU_RS0103690

12. (2R,3S)-3-methylmalate:NAD+ oxidoreductase
   D-erythro-3-Methylmalate + NAD+ => 2-Oxobutanoate + CO2 + NADH  (cytosol)
   Genes: 1078033.4.170.peg

13. (S)-2-Aceto-2-hydroxybutanoate pyruvate-lyase (carboxylating), EC 2.2.1.6
   2-Oxobutanoate + Hydroxy ethyl Thiamin diphosphate <=> (S)-2-Aceto-2-hydroxybutanoate + Thiamine diphosphate  (cytosol)
   Genes: 1078033.4.1033_6.peg or 1078033.4.1034_7.peg or 1078033.4.1205_6.peg or 1078033.4.1206_7.peg or 1078033.4.164_7.peg or 1078033.4.165_6.peg

14. (S)-2-Aceto-2-hydroxybutanoate isomerase, EC 1.1.1.86, 5.4.99.3
   (S)-2-Aceto-2-hydroxybutanoate <=> (R)-3-Hydroxy-3-methyl-2-oxopentanoate  (cytosol)
   Genes: KEU_RS0105970

15. (R)-2,3-Dihydroxy-3-methylpentanoate:NADP+ oxidoreductase, EC 1.1.1.86
   (R)-2,3-Dihydroxy-3-methylpentanoate + NADP+ <=> (R)-3-Hydroxy-3-methyl-2-oxopentanoate + H+ + NADPH  (cytosol)
   Genes: KEU_RS0105970

16. ketol-acid reductoisomerase (2-Acetolactate), EC 1.1.1.86
   (S)-2-Aceto-2-hydroxybutanoate + H+ + NADPH <=> (R)-2,3-Dihydroxy-3-methylpentanoate + NADP+  (cytosol)
   Genes: 1078033.4.1211.peg

17. Dihydroxy-acid dehydratase (2,3-dihydroxy-3-methylpentanoate), EC 4.2.1.9
   (R)-2,3-Dihydroxy-3-methylpentanoate => 3-methyl-2-oxopentanoate + H2O  (cytosol)
   Genes: 1078033.4.1208.peg

18. pyruvatethiamin diphosphate acetaldehydetransferase, EC 2.2.1.6
   H+ + Pyruvate + Thiamine diphosphate => CO2 + Hydroxy ethyl Thiamin diphosphate  (cytosol)
   Genes: ((KEU_RS0105100 or KEU_RS0100775 or KEU_RS0105945) and (KEU_RS0100780 or KEU_RS0105940 or KEU_RS0105095)) or KEU_RS0100610

19. 2-Acetolactate pyruvate-lyase (carboxylating), EC 2.2.1.6
   (S)-2-Acetolactate + Thiamine diphosphate <=> Hydroxy ethyl Thiamin diphosphate + Pyruvate  (cytosol)
   Genes: 1078033.4.1033_6.peg or 1078033.4.1034_7.peg or 1078033.4.1205_6.peg or 1078033.4.1206_7.peg or 1078033.4.164_7.peg or 1078033.4.165_6.peg

20. Lipoamide synthase, EC 1.2.4.1
   S-Acetyldihydrolipoamide + Thiamine diphosphate => Hydroxy ethyl Thiamin diphosphate + lipoamide  (cytosol)
   Genes: KEU_RS0100610

21. 3-isopropylmalate dehydrogenase (EC 1.1.1.85)
   3-Carboxy-2-hydroxy-4-methylpentanoate + NAD+ <=> 3-Carboxy-4-methyl-2-oxopentanoate + H+ + NADH  (cytosol)
   Genes: 1078033.4.170.peg

22. 2-Oxo-4-methyl-3-carboxypentanoate decarboxylation, EC 1.1.1.85
   3-Carboxy-4-methyl-2-oxopentanoate + H+ => 4-methyl-2-oxopentanoate + CO2  (cytosol)

23. 3-isopropylmalate dehydratase, EC 4.2.1.33
   3-Carboxy-2-hydroxy-4-methylpentanoate <=> 2-Isopropylmaleate + H2O  (cytosol)
   Genes: 1078033.4.171_15.peg or 1078033.4.172_16.peg

24. 2-isopropylmalate hydratase, EC 4.2.1.33
   2-Isopropylmaleate + H2O <=> 3-Carboxy-3-hydroxy-4-methylpentanoate  (cytosol)
   Genes: 1078033.4.171_15.peg or 1078033.4.172_16.peg

25. ketol-acid reductoisomerase (2,3-dihydroxy-3-methylbutanoate), EC 1.1.1.86
   (R)-2,3-Dihydroxy-3-methylbutanoate + NADP+ <=> (S)-2-Acetolactate + H+ + NADPH  (cytosol)
   Genes: 1078033.4.1211.peg

26. (S)-2-Acetolactate isomerase, EC 5.4.99.3, 1.1.1.86
   (S)-2-Acetolactate <=> 2-Oxo-3-hydroxyisovalerate  (cytosol)
   Genes: 1078033.4.1211.peg

27. ketol-acid reductoisomerase (2,3-dihydroxy-3-methylbutanoate), EC 1.1.1.86
   (R)-2,3-Dihydroxy-3-methylbutanoate + NADP+ <=> 2-Oxo-3-hydroxyisovalerate + H+ + NADPH  (cytosol)
   Genes: 1078033.4.1211.peg

28. 2-Methylacetyl-CoA thiolase, EC 2.3.1.16
   2-methylacetoacetyl-CoA(4-) + CoA => Acetyl-CoA + Propanoyl-CoA  (cytosol)
   Genes: KEU_RS0106340 or KEU_RS0103695

29. Methylmalonyl Coenzyme A Decarboxylase, EC 4.1.1.9
   H+ + (S)-methylmalonyl-CoA(5-) => CO2 + Propanoyl-CoA  (cytosol)
   Genes: KEU_RS0111825

Genes: KEU_RS0105970, 1078033.4.169.peg, 1078033.4.1033_6.peg, 1078033.4.1034_7.peg, 1078033.4.1205_6.peg, 1078033.4.1206_7.peg, 1078033.4.164_7.peg, 1078033.4.165_6.peg, KEU_RS0105100, KEU_RS0100775, KEU_RS0105945, KEU_RS0100780, KEU_RS0105940, KEU_RS0105095, KEU_RS0100610, KEU_RS0107870, 1078033.4.1211.peg, 1078033.4.1208.peg, KEU_RS0106345, KEU_RS0103690, 1078033.4.1207_18.peg, 1078033.4.170.peg, 1078033.4.171_15.peg, 1078033.4.172_16.peg, KEU_RS0106340, KEU_RS0103695, KEU_RS0111825, 1078033.4.1407.peg